Cardiolipin Biosynthesis CL(16:0/18:1(11Z)/18:1(9Z)/16:0) (SMP0077370, PW078386)

Organism: Bos taurus
Category: Metabolic

Description:
Cardiolipin (CL) is an important component of the inner mitochondrial membrane where it constitutes about 20% of the total lipid composition. It is essential for the optimal function of numerous enzymes that are involved in mitochondrial energy metabolism. (Wikipedia) Cardiolipin biosynthesis occurs mainly in the mitochondria, but there also exists an alternative synthesis route for CDP-diacylglycerol that takes place in the endoplasmic reticulum. This second route may supplement this pathway. All membrane-localized enzymes are coloured dark green in the image. First, dihydroxyacetone phosphate (or glycerone phosphate) from glycolysis is used by the cytosolic enzyme glycerol-3-phosphate dehydrogenase [NAD(+)] to synthesize sn-glycerol 3-phosphate. Second, the mitochondrial outer membrane enzyme glycerol-3-phosphate acyltransferase esterifies an acyl-group to the sn-1 position of sn-glycerol 3-phosphate to form 1-acyl-sn-glycerol 3-phosphate (lysophosphatidic acid or LPA). Third, the enzyme 1-acyl-sn-glycerol-3-phosphate acyltransferase converts LPA into phosphatidic acid (PA or 1,2-diacyl-sn-glycerol 3-phosphate) by esterifying an acyl-group to the sn-2 position of the glycerol backbone. PA is then transferred to the inner mitochondrial membrane to continue cardiolipin synthesis. Fourth, magnesium-dependent phosphatidate cytidylyltransferase catalyzes the conversion of PA into CDP-diacylglycerol. Fifth, CDP-diacylglycerol--glycerol-3-phosphate 3-phosphatidyltransferase synthesizes phosphatidylglycerophosphate (PGP). Sixth, phosphatidylglycerophosphatase and protein-tyrosine phosphatase dephosphorylates PGP to form phosphatidylglycerol (PG). Last, cardiolipin synthase catalyzes the synthesis of cardiolipin by transferring a phosphatidyl group from a second CDP-diacylglycerol to PG. It requires a divalent metal cation cofactor.

Reactions and transport:
1. NADH + Dihydroxyacetone phosphate + Hydrogen Ion => NAD + Glycerol 3-phosphate; catalyst: Glycerol-3-phosphate dehydrogenase [NAD(+)], cytoplasmic (GPD1)
2. Palmityl-CoA + Glycerol 3-phosphate => Coenzyme A + LPA(16:0/0:0); catalyst: Dihydroxyacetone phosphate acyltransferase (GNPAT)
3. LPA(16:0/0:0) + cis-Vaccenoyl-CoA => Coenzyme A + PA(16:0/18:1(11Z)); catalyst: 1-acyl-sn-glycerol-3-phosphate acyltransferase delta (AGPAT4)
4. Transport: PA(16:0/18:1(11Z)) [Mitochondrial Outer Membrane] => PA(16:0/18:1(11Z)) [Mitochondrial Inner Membrane]
5. Cytidine triphosphate + PA(16:0/18:1(11Z)) => CDP-DG(16:0/18:1(11Z)) + Pyrophosphate; catalyst: Phosphatidate cytidylyltransferase 2 (CDS2); EC 2.7.7.41
6. CDP-DG(16:0/18:1(11Z)) + Glycerol 3-phosphate => Cytidine monophosphate + PGP(16:0/18:1(11Z)); catalyst: CDP-diacylglycerol--glycerol-3-phosphate 3-phosphatidyltransferase, mitochondrial (PGS1); EC 2.7.8.5
7. Water + PGP(16:0/18:1(11Z)) => PG(16:0/18:1(11Z)) + Phosphate; catalyst: Protein tyrosine phosphatase, mitochondrial 1 (PTPMT1)
8. CDP-DG(18:1(9Z)/16:0) + PG(16:0/18:1(11Z)) => Cytidine monophosphate + CL(16:0/18:1(11Z)/18:1(9Z)/16:0); catalyst: CRLS1 protein (CRLS1)

Linked pathways:
Glycolysis via Dihydroxyacetone phosphate

Proteins:
Glycerol-3-phosphate dehydrogenase [NAD(+)], cytoplasmic (GPD1, Q5EA88); Phosphatidate cytidylyltransferase 2 (CDS2, A0JNC1); Dihydroxyacetone phosphate acyltransferase (GNPAT, A4IF87); CDP-diacylglycerol--glycerol-3-phosphate 3-phosphatidyltransferase, mitochondrial (PGS1, Q2KJ28); CRLS1 protein (CRLS1, A5PJS7); Protein tyrosine phosphatase, mitochondrial 1 (PTPMT1, Q2NKZ7); 1-acyl-sn-glycerol-3-phosphate acyltransferase delta (AGPAT4, Q5E9R2)

Metabolites:
CDP-DG(16:0/18:1(11Z)); CDP-DG(18:1(9Z)/16:0); CL(16:0/18:1(11Z)/18:1(9Z)/16:0); Coenzyme A; Cytidine monophosphate; Cytidine triphosphate; Dihydroxyacetone phosphate; Glycerol 3-phosphate; Hydrogen Ion; LPA(16:0/0:0); NAD; NADH; PA(16:0/18:1(11Z)); PG(16:0/18:1(11Z)); PGP(16:0/18:1(11Z)); Palmityl-CoA; Phosphate; Pyrophosphate; Water; cis-Vaccenoyl-CoA